1033736.3 (emmamglass/ProbioticsAndWomensHealth): Metabolism of xenobiotics by cytochrome P450
Organism: Brevibacterium senegalense
29 reactions and 13 genes.
The model file names no subsystems; reactions are grouped by the subsystem or pathway that their identifiers have in BiGG, VMH, KEGG or MetaCyc, so a group may be only a fragment of its pathway.
The model names genes by KEGG entries, such as shz:shn_28980. These are probably homologs, not this organism's own genes.

1. glutathione-S-transferase, EC 2.5.1.18
   2,3-Epoxyaflatoxin B1 + GSH ⇌ Aflatoxin B1exo-8,9-epoxide-GSH  (cytosol)
   Genes: shz:shn_28980 or rbd:ALSL_1589

2. 1,1-Dichloroethylene-Epoxide:Glutathione S-(Chloroepoxyethyl)Transferase [2-(S-Glutathionyl)Acetyl-Chloride-Forming], EC 2.5.1.18
   2,2-Dichlorooxirane + GSH ⇌ 2-(S-Glutathionyl)acetyl chloride + Cl- + H+  (cytosol)
   Genes: shz:shn_28980 or rbd:ALSL_1589

3. Trichloroethene:Glutathione S-(1,2-Dichlorovinyl)Transferase, EC 2.5.1.18
   TCE + GSH ⇌ DCVG + H+ + Cl-  (cytosol)
   Genes: shz:shn_28980 or rbd:ALSL_1589

4. 2-(S-Glutathionyl)Acetyl-Chloride:Glutathione 2-(S-Glutathionyl)Acetyltransferase, EC 2.5.1.18
   GSH + 2-(S-Glutathionyl)acetyl chloride ⇌ 2-(S-Glutathionyl)acetyl glutathione + H+ + Cl-  (cytosol)
   Genes: shz:shn_28980 or rbd:ALSL_1589

5. Chloroacetyl-Chloride:Glutathione S-Chloroacetyltransferase, EC 2.5.1.18
   Chloroacetyl chloride + GSH ⇌ S-(2-Chloroacetyl)glutathione + H+ + Cl-  (cytosol)
   Genes: shz:shn_28980 or rbd:ALSL_1589

6. 1-Nitro-5-Hydroxy-6-Glutathionyl-5,6-Dihydronaphthalene Glutathione-Lyase (Epoxide-Forming), EC 2.5.1.18
   1-Nitronaphthalene-5,6-oxide + GSH ⇌ 1-Nitro-5-hydroxy-6-glutathionyl-5,6-dihydronaphthalene  (cytosol)
   Genes: shz:shn_28980 or rbd:ALSL_1589

7. 1-Nitro-7-Hydroxy-8-Glutathionyl-7,8-Dihydronaphthalene Glutathione-Lyase (Epoxide-Forming), EC 2.5.1.18
   1-Nitronaphthalene-7,8-oxide + GSH ⇌ 1-Nitro-7-hydroxy-8-glutathionyl-7,8-dihydronaphthalene  (cytosol)
   Genes: shz:shn_28980 or rbd:ALSL_1589

8. 2,3-Dihydro-2-S-Glutathionyl-3-Hydroxy Bromobenzene Glutathione-Lyase (Epoxide-Forming), EC 2.5.1.18
   Bromobenzene-2,3-oxide + GSH ⇌ 2,3-Dihydro-2-S-glutathionyl-3-hydroxy bromobenzene  (cytosol)
   Genes: shz:shn_28980 or rbd:ALSL_1589

9. (1S)-Hydroxy-(2S)-Glutathionyl-1,2-Dihydronaphthalene Glutathione-Lyase (Epoxide-Forming), EC 2.5.1.18
   (1S,2R)-Naphthalene epoxide + GSH ⇌ (1S)-Hydroxy-(2S)-glutathionyl-1,2-dihydronaphthalene  (cytosol)
   Genes: shz:shn_28980 or rbd:ALSL_1589

10. S-(2,2-Dichloro-1-Hydroxy)Ethyl-Glutathione 2,2-Dichloroacetaldehyde-Lyase (Glutathione-Forming), EC 2.5.1.18
   2,2-Dichloroacetaldehyde + GSH ⇌ S-(2,2-Dichloro-1-hydroxy)ethyl glutathione  (cytosol)
   Genes: shz:shn_28980 or rbd:ALSL_1589

11. 4,5-Dihydro-4-Hydroxy-5-S-Glutathionyl-Benzo[A]Pyrene Glutathione-Lyase (Epoxide-Forming), EC 2.5.1.18
   Benzo[a]pyrene-4,5-oxide + GSH ⇌ 4,5-Dihydro-4-hydroxy-5-S-glutathionyl-benzo[a]pyrene  (cytosol)
   Genes: shz:shn_28980 or rbd:ALSL_1589

12. 2-Bromoacetaldehyde:Glutathione S-(Formylmethyl)Transferase, EC 2.5.1.18
   2-Bromoacetaldehyde + GSH ⇌ HBr + S-(Formylmethyl)glutathione + H+  (cytosol)
   Genes: shz:shn_28980 or rbd:ALSL_1589

13. 1,2-Dibromoethane:Glutathione Ethylenetransferase, EC 2.5.1.18
   1,2-Dibromoethane + GSH ⇌ Glutathione episulfonium ion + H+ + 2 HBr  (cytosol)
   Genes: shz:shn_28980 or rbd:ALSL_1589

14. (1R)-Glutathionyl-(2R)-Hydroxy-1,2-Dihydronaphthalene Glutathione-Lyase (Epoxide-Forming), EC 2.5.1.18
   GSH + (1S,2R)-Naphthalene epoxide ⇌ (1R)-Glutathionyl-(2R)-hydroxy-1,2-dihydronaphthalene  (cytosol)
   Genes: shz:shn_28980 or rbd:ALSL_1589

15. 3,4-Dihydro-3-Hydroxy-4-S-Glutathionyl Bromobenzene Glutathione-Lyase (Epoxide-Forming), EC 2.5.1.18
   Bromobenzene-3,4-oxide + GSH ⇌ 3,4-Dihydro-3-hydroxy-4-S-glutathionyl bromobenzene  (cytosol)
   Genes: shz:shn_28980 or rbd:ALSL_1589

16. 1-Nitro-5-Glutathionyl-6-Hydroxy-5,6-Dihydronaphthalene Glutathione-Lyase (Epoxide-Forming), EC 2.5.1.18
   GSH + 1-Nitronaphthalene-5,6-oxide ⇌ 1-Nitro-5-glutathionyl-6-hydroxy-5,6-dihydronaphthalene  (cytosol)
   Genes: shz:shn_28980 or rbd:ALSL_1589

17. (1R)-Hydroxy-(2R)-Glutathionyl-1,2-Dihydronaphthalene Glutathione-Lyase (Epoxide-Forming), EC 2.5.1.18
   (1R,2S)-Naphthalene epoxide + GSH ⇌ (1R)-Hydroxy-(2R)-glutathionyl-1,2-dihydronaphthalene  (cytosol)
   Genes: shz:shn_28980 or rbd:ALSL_1589

18. 1-Nitro-7-Glutathionyl-8-Hydroxy-7,8-Dihydronaphthalene Glutathione-Lyase (Epoxide-Forming), EC 2.5.1.18
   GSH + 1-Nitronaphthalene-7,8-oxide ⇌ 1-Nitro-7-glutathionyl-8-hydroxy-7,8-dihydronaphthalene  (cytosol)
   Genes: shz:shn_28980 or rbd:ALSL_1589

19. Trichloroethanol:NAD+ oxidoreductase, EC 1.1.1.1
   Chloral hydrate + NADH + H+ ⇌ Trichloroethanol + H2O + NAD  (cytosol)
   Genes: cub:BJK06_06690 or afs:AFR_08615 or bri:FDF13_04895 or cter:A606_06975 or kod:HBK84_01455 or bly:A2T55_05805 or rpb:RPB_1148 or nog:GKE62_13780 or cmi:CMM_2126 or blut:EW640_09495

20. bromobenzene-3,4-oxide hydrolase, EC 3.3.2.9
   H2O + Bromobenzene-3,4-oxide ⇌ Bromobenzene-3,4-dihydrodiol  (cytosol)
   Genes: fal:FRAAL1691

21. (1R,2S)-naphthalene 1,2-oxide hydrolase, EC 3.3.2.9
   H2O + (1R,2S)-Naphthalene epoxide ⇌ trans-1,2-Dihydronaphthalene-1,2-diol  (cytosol)
   Genes: fal:FRAAL1691

22. epoxide hydrolase, EC 3.3.2.9
   H2O + 2,3-Epoxyaflatoxin B1 ⇌ Aflatoxin B1 diol  (cytosol)
   Genes: fal:FRAAL1691

23. microsomal epoxide hydrolase, EC 3.3.2.9
   1a,11b-Dihydro-4,9-dimethylbenz[a]anthra[3,4-b]oxirene + H2O ⇌ trans-3,4-Dihydro-3,4-dihydroxy-7,12-dimethylbenz[a]anthracene  (cytosol)
   Genes: fal:FRAAL1691

24. (1S,2R)-naphthalene 1,2-oxide hydrolase, EC 3.3.2.9
   H2O + (1S,2R)-Naphthalene epoxide ⇌ 1,2-Dihydronaphthalene-1,2-diol  (cytosol)
   Genes: fal:FRAAL1691

25. benzo[a]pyrene-7,8-oxide hydrolase, EC 3.3.2.9
   Benzo[a]pyrene-7,8-oxide + H2O ⇌ Benzo[a]pyrene-cis-7,8-dihydrodiol  (cytosol)
   Genes: fal:FRAAL1691

26. 7,8-dihydro-7-hydroxy-8-S-glutathionyl-benzo[a]pyrene hydrolase, EC 2.5.1.18
   Benzo[a]pyrene-cis-7,8-dihydrodiol + GSH ⇌ 7,8-Dihydro-7-hydroxy-8-S-glutathionyl-benzo[a]pyrene + H2O  (cytosol)
   Genes: shz:shn_28980 or rbd:ALSL_1589

27. 1-nitronaphthalene-5,6-oxide hydrolase, EC 3.3.2.9
   H2O + 1-Nitronaphthalene-5,6-oxide ⇌ 1,2-Dihydro-5-nitro-1,2-naphthalenediol  (cytosol)
   Genes: fal:FRAAL1691

28. microsomal epoxide hydrolase, EC 3.3.2.9
   7,12-Dimethylbenz[a]anthracene 5,6-oxide + H2O ⇌ trans-5,6-Dihydro-5,6-dihydroxy-7,12-dimethylbenz[a]anthracene  (cytosol)
   Genes: fal:FRAAL1691

29. bromobenzene-2,3-oxide hydrolase, EC 3.3.2.9
   H2O + Bromobenzene-2,3-oxide ⇌ Bromobenzene-2,3-dihydrodiol  (cytosol)
   Genes: fal:FRAAL1691